Pathway: Pentose and glucuronate interconversions - Sinorhizobium meliloti 2011
KEGG pathway smel00040
Organism: Sinorhizobium meliloti 2011 (Prokaryotes > Bacteria > Alphaproteobacteria > Sinorhizobium)
The steps and any description are KEGG's general ones. This genome's genes are matched to them by orthology.
Class: Metabolism > Carbohydrate metabolism

[Glucuronate degradation, glucuronate => pyruvate + glyceraldehyde-3P (module M00061, complete in this genome)]
1. D-Glucuronate <=> D-Fructuronate (R01482, EC 5.3.1.12). Catalysed by glucuronate isomerase: uxaC (SM2011_b21354).
2. D-Fructuronate <=> D-Mannonate. D-Mannonate + NAD+ <=> D-Fructuronate + NADH + H+ (R02454, EC 1.1.1.57). Catalysed by fructuronate reductase: uxuB (SM2011_b20749).
3. D-Mannonate <=> 2-Dehydro-3-deoxy-D-gluconate. D-Mannonate <=> 2-Dehydro-3-deoxy-D-gluconate + H2O (R05606, EC 4.2.1.8). Catalysed by mannonate dehydratase: uxuA (SM2011_b20446).
4. 2-Dehydro-3-deoxy-D-gluconate <=> 2-Dehydro-3-deoxy-6-phospho-D-gluconate. ATP + 2-Dehydro-3-deoxy-D-gluconate <=> ADP + 2-Dehydro-3-deoxy-6-phospho-D-gluconate (R01541, EC 2.7.1.45). Catalysed by 2-dehydro-3-deoxygluconokinase: kdgK (SM2011_c01531).
5. 2-Dehydro-3-deoxy-6-phospho-D-gluconate <=> Pyruvate + D-Glyceraldehyde 3-phosphate. 2-Dehydro-3-deoxy-6-phospho-D-gluconate <=> D-Glyceraldehyde 3-phosphate + Pyruvate (R05605, EC 4.1.2.14). Catalysed by 2-dehydro-3-deoxyphosphogluconate aldolase / (4S)-4-hydroxy-2-oxoglutarate aldolase: eda1 (SM2011_c02043), eda2 (SM2011_c03153).

[Further reactions]
  UDP-glucose <=> UDP-glucuronate. UDP-glucose + H2O + 2 NAD+ <=> UDP-glucuronate + 2 NADH + 2 H+ (R00286, EC 1.1.1.22). Catalysed by UDPglucose 6-dehydrogenase: rkpK (SM2011_c02641).
  Xylitol <=> D-Xylulose. Xylitol + NAD+ <=> D-Xylulose + NADH + H+ (R01896, EC 1.1.1.14, 1.1.1.9). Catalysed by L-iditol 2-dehydrogenase: SM2011_b20853, SM2011_c01214; D-xylulose reductase: SM2011_c01992.
  D-Xylulose <=> D-Xylulose 5-phosphate. ATP + D-Xylulose <=> ADP + D-Xylulose 5-phosphate (R01639, EC 2.7.1.17). Catalysed by xylulokinase: xylB (SM2011_c03164), SM2011_c02334, SM2011_c02335, SM2011_c02341.
  D-Glucose 1-phosphate => UDP-glucose. UTP + D-Glucose 1-phosphate <=> Diphosphate + UDP-glucose (R00289, EC 2.7.7.9). Catalysed by UTP--glucose-1-phosphate uridylyltransferase: exoN (SM2011_b20960), exoN2 (SM2011_c04023).
  D-Galacturonate <=> D-Tagaturonate (R01983, EC 5.3.1.12). Catalysed by glucuronate isomerase: uxaC.
  3-Dehydro-L-gulonate => 3-Dehydro-L-gulonate 6-phosphate. 3-Dehydro-L-gulonate + ATP <=> 3-Dehydro-L-gulonate 6-phosphate + ADP (R07127, EC 2.7.1.53). Catalysed by L-xylulokinase: lyx (SM2011_b20497).
  L-Xylulose <=> L-Xylulose 5-phosphate. ATP + L-Xylulose <=> ADP + L-Xylulose 5-phosphate (R01901, EC 2.7.1.53). Catalysed by L-xylulokinase: lyx.
  L-Xylulose <=> L-Lyxose (R01906, EC 5.3.1.-). Catalysed by L-rhamnose isomerase / sugar isomerase: rhaI (SM2011_c02321).
  D-Xylonate <=> 2-Dehydro-3-deoxy-D-xylonate. D-Xylonate <=> 2-Dehydro-3-deoxy-D-xylonate + H2O (R02429, EC 4.2.1.82). Catalysed by xylonate dehydratase: SM2011_a0235.
  2,5-Dioxopentanoate => 2-Oxoglutarate. 2,5-Dioxopentanoate + NADP+ + H2O <=> 2-Oxoglutarate + NADPH + H+ (R00264, EC 1.2.1.26). Catalysed by 2,5-dioxopentanoate dehydrogenase: SM2011_b20262.
  2,5-Dioxopentanoate => 2-Oxoglutarate. 2,5-Dioxopentanoate + NAD+ + H2O <=> 2-Oxoglutarate + NADH + H+ (R11768, EC 1.2.1.-). Catalysed by alpha-ketoglutaric semialdehyde dehydrogenase: araE (SM2011_b20891).
  D-Xylose <=> D-Xylulose (R01432, EC 5.3.1.5). Catalysed by xylose isomerase: xylA (SM2011_c03163).
  Pectate => 4-(4-Deoxy-alpha-D-gluc-4-enuronosyl)-D-galacturonate. Pectate <=> 4-(4-Deoxy-alpha-D-gluc-4-enuronosyl)-D-galacturonate + Pectate (R02361, EC 4.2.2.2). Catalysed by pectate lyase: SM2011_b21239.
  5-Dehydro-4-deoxy-D-glucuronate <=> (4S)-4,6-Dihydroxy-2,5-dioxohexanoate (R04383, EC 5.3.1.17). Catalysed by 4-deoxy-L-threo-5-hexosulose-uronate ketol-isomerase: SM2011_b21349, kduI (SM2011_a0214).
  4-Deoxy-L-threo-hex-4-enopyranuronate <=> 5-Dehydro-4-deoxy-D-glucuronate (R13196, EC 4.2.99.25). Catalysed by unsaturated pyranuronate lyase: SM2011_b21347.
  2-Dehydro-3-deoxy-D-gluconate <=> (4S)-4,6-Dihydroxy-2,5-dioxohexanoate. 2-Dehydro-3-deoxy-D-gluconate + NAD+ <=> (4S)-4,6-Dihydroxy-2,5-dioxohexanoate + NADH + H+ (R01542, EC 1.1.1.127). Catalysed by 2-dehydro-3-deoxy-D-gluconate 5-dehydrogenase: SM2011_b21348.
  D-Ribulose 5-phosphate <=> D-Xylulose 5-phosphate (R01529, EC 5.1.3.1). Catalysed by ribulose-phosphate 3-epimerase: rpe (SM2011_c00511), ppe (SM2011_b20195).
  D-Ribulose <=> D-Ribulose 5-phosphate. ATP + D-Ribulose <=> ADP + D-Ribulose 5-phosphate (R01526, EC 2.7.1.47). Catalysed by D-ribulokinase: SM2011_c01503; D-ribulokinase: SM2011_c01618.
  D-Ribulose 1-phosphate <=> Glycerone phosphate + Glycolaldehyde (R12696, EC 4.1.2.17). Catalysed by L-fuculose-phosphate aldolase: fucA2 (SM2011_b20490), fucA1 (SM2011_c01621).
  L-Arabinose <=> L-Ribulose (R01761, EC 5.3.1.4). Catalysed by L-arabinose isomerase: SM2011_b21420.

[Modules complete in this genome]
  Glucuronate degradation, glucuronate => pyruvate + glyceraldehyde-3P (M00061)
